S_typhimurium_LT2 (behzadk/ParaGEM): Nucleotide Salvage Pathway
Organism: an organism or community that the file does not name
134 reactions and 86 genes.
The model file names no subsystems; reactions are grouped by the subsystem or pathway that their identifiers have in BiGG, VMH, KEGG or MetaCyc, so a group may be only a fragment of its pathway.

1. 2',3'-cyclic-nucleotide phosphodiesterase (UMP) (periplasm) (23PDE2pp), EC 3.1.4.16
   2',3'-Cyclic UMP + H2O => 3'-UMP + H+  (periplasm)
   Genes: AAL23223_1

2. 3'-nucleotidase (UMP) (periplasm) (3NTD2pp), EC 3.1.3.6
   3'-UMP + H2O => Phosphate + Uridine  (periplasm)
   Genes: AAL23223_1

3. 2',3'-cyclic-nucleotide phosphodiesterase (CMP) (periplasm) (23PDE4pp), EC 3.1.4.16
   2',3'-Cyclic CMP + H2O => 3'-cmp + H+  (periplasm)
   Genes: AAL23223_1

4. 3'-nucleotidase (CMP) (periplasm) (3NTD4pp), EC 3.1.3.6
   3'-cmp + H2O => Cytidine + Phosphate  (periplasm)
   Genes: AAL23223_1

5. 2',3'-cyclic-nucleotide phosphodiesterase (AMP) (periplasm) (23PDE7pp), EC 3.1.4.16
   2',3'-Cyclic AMP + H2O => 3'-AMP + H+  (periplasm)
   Genes: AAL23223_1

6. 3'-nucleotidase (AMP) (periplasm) (3NTD7pp), EC 3.1.3.6
   3'-AMP + H2O => Adenosine + Phosphate  (periplasm)
   Genes: AAL23223_1

7. 2',3'-cyclic-nucleotide phosphodiesterase (GMP) (periplasm) (23PDE9pp), EC 3.1.4.16
   2',3'-Cyclic GMP + H2O => 3'-GMP + H+  (periplasm)
   Genes: AAL23223_1

8. 3'-nucleotidase (GMP) (periplasm) (3NTD9pp), EC 3.1.3.6
   3'-GMP + H2O => Guanosine + Phosphate  (periplasm)
   Genes: AAL23223_1

9. Adenylate kinase (ADK1), EC 2.7.4.3
   AMP + ATP <=> 2 ADP  (cytosol)
   Genes: AAL19442_1

10. Adentylate kinase (GTP) (ADK3), EC 2.7.4.4
   AMP + GTP <=> ADP + GDP  (cytosol)
   Genes: AAL19442_1

11. Adenylate cyclase (ADNCYC), EC 4.6.1.1
   ATP => CAMP + Diphosphate  (cytosol)
   Genes: AAL22784_1

12. 3',5'-cyclic-nucleotide phosphodiesterase (PDE1), EC 3.1.4.53
   CAMP + H2O => AMP + H+  (cytosol)
   Genes: AAL19297_1 or AAL22057_1 or AAL23088_1

13. ADPribose diphosphatase (ADPRDP), EC 3.6.1.13
   ADPribose + H2O => AMP + 2 H+ + Alpha-D-Ribose 5-phosphate  (cytosol)
   Genes: AAL22059_1 or AAL22356_1

14. AMP nucleosidase (AMPN), EC 3.2.2.4
   AMP + H2O => Adenine + Alpha-D-Ribose 5-phosphate  (cytosol)
   Genes: AAL20915_1

15. Adenine phosphoribosyltransferase (ADPT), EC 2.4.2.8
   Adenine + 5-Phospho-alpha-D-ribose 1-diphosphate => AMP + Diphosphate  (cytosol)
   Genes: AAL19437_1

16. Purine-nucleoside phosphorylase (Adenosine) (PUNP1), EC 2.4.2.1
   Adenosine + Phosphate <=> Adenine + Alpha-D-Ribose 1-phosphate  (cytosol)
   Genes: AAL21316_1 or AAL23385_1

17. Purine-nucleoside phosphorylase (Deoxyadenosine) (PUNP2), EC 2.4.2.1
   Deoxyadenosine + Phosphate <=> 2-Deoxy-D-ribose 1-phosphate + Adenine  (cytosol)
   Genes: AAL21316_1 or AAL23385_1

18. Deoxyuridine phosphorylase (DURIPP), EC 2.4.2.4
   Deoxyuridine + Phosphate <=> 2-Deoxy-D-ribose 1-phosphate + Uracil  (cytosol)
   Genes: AAL23383_1 or AAL23385_1

19. Purine-nucleoside phosphorylase (Deoxyguanosine) (PUNP4), EC 2.4.2.4
   Deoxyguanosine + Phosphate <=> 2-Deoxy-D-ribose 1-phosphate + Guanine  (cytosol)
   Genes: AAL21316_1 or AAL23385_1

20. Purine-nucleoside phosphorylase (Deoxyinosine) (PUNP6), EC 2.4.2.4
   Deoxyinosine + Phosphate <=> 2-Deoxy-D-ribose 1-phosphate + Hypoxanthine  (cytosol)
   Genes: AAL21316_1 or AAL23385_1

21. Thymidine phosphorylase (TMDPP), EC 2.4.2.4
   Phosphate + Thymidine <=> 2-Deoxy-D-ribose 1-phosphate + Thymine  (cytosol)
   Genes: AAL23383_1

22. Hypoxanthine phosphoribosyltransferase (Hypoxanthine) (HXPRT), EC 2.4.2.8
   Hypoxanthine + 5-Phospho-alpha-D-ribose 1-diphosphate => IMP + Diphosphate  (cytosol)
   Genes: AAL19134_1 or AAL19273_1

23. 5'-nucleotidase (IMP) (NTD11), EC 3.1.3.5
   H2O + IMP => Inosine + Phosphate  (cytosol)
   Genes: AAL19448_1 or AAL21807_1

24. Inosine hydrolase (INSH), EC 3.2.2.8
   H2O + Inosine => Hypoxanthine + D-Ribose  (cytosol)
   Genes: AAL19015_1

25. Purine-nucleoside phosphorylase (Inosine) (PUNP5), EC 2.4.2.15
   Inosine + Phosphate <=> Hypoxanthine + Alpha-D-Ribose 1-phosphate  (cytosol)
   Genes: AAL21316_1 or AAL23385_1

26. Purine-nucleoside phosphorylase (Guanosine) (PUNP3), EC 2.4.2.15
   Guanosine + Phosphate <=> Guanine + Alpha-D-Ribose 1-phosphate  (cytosol)
   Genes: AAL21316_1 or AAL23385_1

27. Guanine phosphoribosyltransferase (GUAPRT), EC 2.4.2.8
   Guanine + 5-Phospho-alpha-D-ribose 1-diphosphate => GMP + Diphosphate  (cytosol)
   Genes: AAL19134_1 or AAL19273_1

28. Guanylate kinase (GMP:ATP) (GK1), EC 2.7.4.8
   ATP + GMP <=> ADP + GDP  (cytosol)
   Genes: AAL22599_1

29. 5'-nucleotidase (GMP) (NTD9), EC 3.1.3.5
   GMP + H2O => Guanosine + Phosphate  (cytosol)
   Genes: AAL19448_1 or AAL21807_1

30. Guanosine kinase (GSNK), EC 2.7.1.73
   ATP + Guanosine => ADP + GMP + H+  (cytosol)
   Genes: AAL19445_1

31. Purine-nucleoside phosphorylase (Xanthosine) (PUNP7), EC 2.4.2.1
   Phosphate + Xanthosine <=> Alpha-D-Ribose 1-phosphate + Xanthine  (cytosol)
   Genes: AAL21316_1 or AAL23385_1

32. Pyrimidine-nucleoside phosphorylase (uracil) (PYNP2r), EC 2.4.2.3
   Phosphate + Uridine <=> Alpha-D-Ribose 1-phosphate + Uracil  (cytosol)
   Genes: AAL22812_1

33. Dihydrouracil dehydrogenase (NAD) (DURADx), EC 1.3.1.1
   5,6-dihydrouracil + NAD+ <=> H+ + NADH + Uracil  (cytosol)
   Genes: AAL21090_1 and AAL21091_1

34. Uracil phosphoribosyltransferase (UPPRT), EC 2.4.2.9
   5-Phospho-alpha-D-ribose 1-diphosphate + Uracil => Diphosphate + UMP  (cytosol)
   Genes: AAL21392_1

35. 5'-nucleotidase (UMP) (NTD2), EC 3.1.3.5
   H2O + UMP => Phosphate + Uridine  (cytosol)
   Genes: AAL19448_1 or AAL21807_1 or AAL22794_1 or AAL23374_1

36. Uridine kinase (GTP:Uridine) (URIK2), EC 2.7.1.48
   GTP + Uridine => GDP + H+ + UMP  (cytosol)
   Genes: AAL21026_1

37. UMP kinase (UMPK), EC 2.7.4.4
   ATP + UMP <=> ADP + UDP  (cytosol)
   Genes: AAL19182_1 or AAL19914_1

38. Xanthine phosphoribosyltransferase (XPPT), EC 2.4.2.8
   5-Phospho-alpha-D-ribose 1-diphosphate + Xanthine => Diphosphate + Xanthosine 5'-phosphate  (cytosol)
   Genes: AAL19273_1

39. 5'-nucleotidase (XMP) (NTD10), EC 3.1.3.5
   H2O + Xanthosine 5'-phosphate => Phosphate + Xanthosine  (cytosol)
   Genes: AAL19448_1 or AAL21807_1

40. Xanthosine hydrolase (XTSNH), EC 3.2.2.1
   H2O + Xanthosine => D-Ribose + Xanthine  (cytosol)
   Genes: AAL19015_1

41. Insosine kinase (INSK), EC 2.7.1.73
   ATP + Inosine => ADP + H+ + IMP  (cytosol)
   Genes: AAL19445_1

42. Ap4A synthetase (AP4AS), EC 2.7.7
   2 ATP + H+ => P1,P4-Bis(5'-adenosyl) tetraphosphate + Diphosphate  (cytosol)
   Genes: AAL21915_1

43. Ap4A hydrolase (AP4AH), EC 3.6.1.41
   P1,P4-Bis(5'-adenosyl) tetraphosphate + H2O => 2 ADP + 2 H+  (cytosol)
   Genes: AAL19052_1 or AAL21787_1

44. ATP amine hydrolysis (spontaneous) (ATPHs), EC 3.5.4.18
   ATP + H+ + H2O => ITP + Ammonium  (cytosol)
   Genes: none (spontaneous)

45. Adentylate kinase (ITP) (ADK4)
   AMP + ITP <=> ADP + IDP  (cytosol)
   Genes: AAL19442_1

46. Nucleoside-triphosphatase (ITP) (NTP10), EC 3.6.1.5
   H2O + ITP => H+ + IDP + Phosphate  (cytosol)
   Genes: AAL23172_1 or AAL23399_1

47. Nucleoside triphosphate pyrophosphorylase (itp) (NTPP9), EC 3.6.1.8
   H2O + ITP => H+ + IMP + Diphosphate  (cytosol)
   Genes: AAL21978_1

48. Cytosine deaminase (CSND), EC 3.5.4.1
   Cytosine + H+ + H2O => Ammonium + Uracil  (cytosol)
   Genes: AAL21462_1 or AAL22203_1

49. Cytidylate kinase (CMP) (CYTK1), EC 2.7.4.25
   ATP + CMP <=> ADP + CDP  (cytosol)
   Genes: AAL19914_1

50. Nucleoside-diphosphate kinase (ATP:CDP) (NDPK3), EC 2.7.4.6
   ATP + CDP <=> ADP + CTP  (cytosol)
   Genes: AAL19442_1 or AAL21420_1

51. Nucleoside-triphosphatase (CTP) (NTP5), EC 3.6.1.5
   CTP + H2O => CDP + H+ + Phosphate  (cytosol)
   Genes: AAL23172_1

52. Ribonucleoside-diphosphate reductase (CDP) (RNDR3), EC 1.17.4.1
   CDP + Reduced thioredoxin => DCDP + H2O + Oxidized thioredoxin  (cytosol)
   Genes: AAL19458_1 or AAL20048_1 or (AAL21178_1 and AAL21179_1) or (AAL21692_1 and AAL21693_1) or (AAL21178_1 and AAL21179_1 and AAL21543_1) or (AAL21178_1 and AAL21179_1 and AAL22765_1)

53. Cytidylate kinase (dCMP) (CYTK2), EC 2.7.4.25
   ATP + DCMP <=> ADP + DCDP  (cytosol)
   Genes: AAL19914_1

54. Nucleoside-diphosphate kinase (ATP:dCDP) (NDPK7), EC 2.7.4.6
   ATP + DCDP <=> ADP + DCTP  (cytosol)
   Genes: AAL19442_1 or AAL21420_1

55. DCTP deaminase (DCTPD), EC 3.5.4.13
   DCTP + H+ + H2O => DUTP + Ammonium  (cytosol)
   Genes: AAL21025_1

56. DUTP diphosphatase (DUTPDP), EC 3.6.1.23
   DUTP + H2O => DUMP + H+ + Diphosphate  (cytosol)
   Genes: AAL21196_1 or AAL22590_1

57. 5'-nucleotidase (dUMP) (NTD1), EC 3.1.3.89
   DUMP + H2O => Deoxyuridine + Phosphate  (cytosol)
   Genes: AAL19448_1 or AAL21233_1 or AAL21807_1 or AAL22794_1 or AAL23374_1

58. Deoxyuridine kinase (ATP:Deoxyuridine) (DURIK1), EC 2.7.1.21
   ATP + Deoxyuridine => ADP + DUMP + H+  (cytosol)
   Genes: AAL20668_1

59. Thymidylate synthase (TMDS), EC 2.1.1.45
   DUMP + 5,10-Methylenetetrahydrofolate => 7,8-Dihydrofolate + DTMP  (cytosol)
   Genes: AAL21877_1

60. DTMP kinase (DTMPK), EC 2.7.4.9
   ATP + DTMP <=> ADP + DTDP  (cytosol)
   Genes: AAL20129_1

61. Nucleoside-diphosphate kinase (ATP:dTDP) (NDPK4), EC 2.7.4.6
   ATP + DTDP <=> ADP + DTTP  (cytosol)
   Genes: AAL19442_1 or AAL21420_1

62. Nucleoside triphosphate pyrophosphorylase (dttp) (NTPP7), EC 3.6.1.19
   DTTP + H2O => DTMP + H+ + Diphosphate  (cytosol)
   Genes: AAL21196_1 or AAL21834_1

63. 5'-nucleotidase (dTMP) (NTD5), EC 3.1.3.89
   DTMP + H2O => Phosphate + Thymidine  (cytosol)
   Genes: AAL19448_1 or AAL21233_1 or AAL21807_1 or AAL22794_1 or AAL23374_1

64. Thymidine kinase (ATP:thymidine) (TMDK1), EC 2.7.1.21
   ATP + Thymidine => ADP + DTMP + H+  (cytosol)
   Genes: AAL20668_1

65. Uridylate kinase (dUMP) (URIDK2r), EC 2.7.4.9
   ATP + DUMP <=> ADP + DUDP  (cytosol)
   Genes: AAL19182_1

66. Nucleoside-diphosphate kinase (ATP:dUDP) (NDPK6), EC 2.7.4.6
   ATP + DUDP <=> ADP + DUTP  (cytosol)
   Genes: AAL19442_1 or AAL21420_1

67. Nucleoside triphosphate pyrophosphorylase (dctp) (NTPP3), EC 3.6.1.65
   DCTP + H2O => DCMP + H+ + Diphosphate  (cytosol)
   Genes: AAL20226_1 or AAL21196_1 or AAL21834_1

68. 5'-nucleotidase (dCMP) (NTD3), EC 3.1.3.89
   DCMP + H2O => Deoxycytidine + Phosphate  (cytosol)
   Genes: AAL19448_1 or AAL21233_1 or AAL21807_1

69. Deoxycytidine deaminase (DCYTD), EC 3.5.4.5
   Deoxycytidine + H+ + H2O => Deoxyuridine + Ammonium  (cytosol)
   Genes: AAL21087_1

70. Ribonucleoside-diphosphate reductase (CDP) (glutaredoxin) (RNDR3b)
   CDP + Glutaredoxin (reduced) => DCDP + Glutaredoxin (oxidized) + H2O  (cytosol)
   Genes: (AAL20095_1 and AAL21692_1 and AAL21693_1) or (AAL20355_1 and AAL21692_1 and AAL21693_1) or (AAL21692_1 and AAL21693_1 and AAL22561_1)

71. Nucleoside triphosphate pyrophosphorylase (ctp) (NTPP4), EC 3.6.1.8
   CTP + H2O => CMP + H+ + Diphosphate  (cytosol)
   Genes: AAL20226_1 or AAL21834_1

72. Ribonucleoside triphosphate reductase  CTP (RNTR3), EC 1.17.4.2
   CTP + Reduced thioredoxin => DCTP + H2O + Oxidized thioredoxin  (cytosol)
   Genes: AAL23272_1

73. Ribonucleoside-triphosphate reductase (CTP) (flavodoxin) (RNTR3c)
   CTP + Flavodoxin (reduced) - obsolete => DCTP + H2O + Flavodoxin (oxidized) - obsolete  (cytosol)
   Genes: (AAL19638_1 and AAL23272_1) or (AAL21920_1 and AAL23272_1) or (AAL19638_1 and AAL22924_1 and AAL23271_1 and AAL23272_1) or (AAL21920_1 and AAL22924_1 and AAL23271_1 and AAL23272_1)

74. Ribonucleoside-triphosphate reductase (CTP) (flavodoxin) (RNTR3c2)
   CTP + 2 Flavodoxin reduced + 2 H+ => DCTP + 2 Flavodoxin semi oxidized + H2O  (cytosol)
   Genes: (AAL19638_1 and AAL23272_1) or (AAL21920_1 and AAL23272_1) or (AAL19638_1 and AAL22924_1 and AAL23271_1 and AAL23272_1) or (AAL21920_1 and AAL22924_1 and AAL23271_1 and AAL23272_1)

75. Diguanylate cyclase (DGUNC)
   2 GTP => 2 Diphosphate + Cyclic diguanosine monophosphate  (cytosol)
   Genes: AAL19094_1 or AAL19095_1 or AAL19339_1 or AAL19352_1 or AAL20028_1 or AAL20208_1 or AAL20897_1 or AAL21296_1 or AAL21310_1 or AAL22257_1 or AAL22364_1 or AAL22915_1 or AAL22916_1 or AAL23369_1

76. GTP amine hydrolysis (spontaneous) (GTPHs)
   GTP + H+ + H2O => Ammonium + XTP  (cytosol)
   Genes: none (spontaneous)

77. Nucleoside triphosphate pyrophosphorylase (xtp) (NTPP11), EC 3.6.1.66
   H2O + XTP => H+ + Diphosphate + Xanthosine 5'-phosphate  (cytosol)
   Genes: AAL21978_1

78. Linear diguanylate phosphodiesterase (LDGUNPD)
   H2O + 5-Phosphoguanylyl(3->5)guanosine => 2 GMP + H+  (cytosol)

79. Malonic semialdehyde reductase (MSAR), EC 1.1.1.298
   H+ + Malonate semialdehyde + NADPH => 3-Hydroxypropanoate + NADP+  (cytosol)
   Genes: AAL20430_1

80. Nucleoside-diphosphate kinase (ATP:GDP) (NDPK1), EC 2.7.4.6
   ATP + GDP <=> ADP + GTP  (cytosol)
   Genes: AAL19442_1 or AAL21420_1

81. Nucleoside-diphosphate kinase (ATP:UDP) (NDPK2), EC 2.7.4.6
   ATP + UDP <=> ADP + UTP  (cytosol)
   Genes: AAL19442_1 or AAL21420_1

82. Nucleoside triphosphate pyrophosphorylase (utp) (NTPP8), EC 3.6.1.8
   H2O + UTP => H+ + Diphosphate + UMP  (cytosol)
   Genes: AAL21834_1

83. Ribonucleoside triphosphate reductase  UTP (RNTR4), EC 1.17.4.2
   Reduced thioredoxin + UTP => DUTP + H2O + Oxidized thioredoxin  (cytosol)
   Genes: AAL23272_1

84. Ribonucleoside-triphosphate reductase (UTP) (flavodoxin) (RNTR4c)
   UTP + Flavodoxin (reduced) - obsolete => DUTP + H2O + Flavodoxin (oxidized) - obsolete  (cytosol)
   Genes: (AAL19638_1 and AAL23272_1) or (AAL21920_1 and AAL23272_1) or (AAL19638_1 and AAL22924_1 and AAL23271_1 and AAL23272_1) or (AAL21920_1 and AAL22924_1 and AAL23271_1 and AAL23272_1)

85. Ribonucleoside-triphosphate reductase (UTP) (flavodoxin) (RNTR4c2)
   2 Flavodoxin reduced + 2 H+ + UTP => DUTP + 2 Flavodoxin semi oxidized + H2O  (cytosol)
   Genes: (AAL19638_1 and AAL23272_1) or (AAL21920_1 and AAL23272_1) or (AAL19638_1 and AAL22924_1 and AAL23271_1 and AAL23272_1) or (AAL21920_1 and AAL22924_1 and AAL23271_1 and AAL23272_1)

86. Nicotinate-nucleotide adenylyltransferase (NNATr), EC 2.7.7.18
   ATP + H+ + Nicotinate D-ribonucleotide <=> Deamino-NAD+ + Diphosphate  (cytosol)
   Genes: AAL19596_1

87. 5'-nucleotidase (XMP) (NTD10pp), EC 3.1.3.5
   H2O + Xanthosine 5'-phosphate => Phosphate + Xanthosine  (periplasm)
   Genes: AAL19448_1 or AAL23073_1

88. 5'-nucleotidase (IMP) (NTD11pp), EC 3.1.3.5
   H2O + IMP => Inosine + Phosphate  (periplasm)
   Genes: AAL19448_1 or AAL23073_1

89. 5'-nucleotidase (dIMP) (periplasm) (NTD12pp)
   DIMP + H2O => Deoxyinosine + Phosphate  (periplasm)
   Genes: AAL19448_1 or AAL23073_1

90. 5'-nucleotidase (dUMP) (NTD1pp), EC 3.1.3.89
   DUMP + H2O => Deoxyuridine + Phosphate  (periplasm)
   Genes: AAL19448_1 or AAL23073_1

91. 5'-nucleotidase (UMP) (NTD2pp), EC 3.1.3.5
   H2O + UMP => Phosphate + Uridine  (periplasm)
   Genes: AAL19448_1 or AAL23073_1

92. 5'-nucleotidase (dCMP) (NTD3pp), EC 3.1.3.89
   DCMP + H2O => Deoxycytidine + Phosphate  (periplasm)
   Genes: AAL19448_1 or AAL23073_1

93. 5'-nucleotidase (CMP) (NTD4), EC 3.1.3.91
   CMP + H2O => Cytidine + Phosphate  (cytosol)
   Genes: AAL19448_1 or AAL21807_1

94. Cytidine deaminase (CYTD), EC 3.5.4.5
   Cytidine + H+ + H2O => Ammonium + Uridine  (cytosol)
   Genes: AAL21087_1

95. Cytidine kinase (GTP) (CYTDK2), EC 2.7.1.48
   Cytidine + GTP => CMP + GDP + H+  (cytosol)
   Genes: AAL21026_1

96. 5'-nucleotidase (CMP) (NTD4pp), EC 3.1.3.91
   CMP + H2O => Cytidine + Phosphate  (periplasm)
   Genes: AAL19448_1 or AAL23073_1

97. 5'-nucleotidase (dTMP) (NTD5pp), EC 3.1.3.89
   DTMP + H2O => Phosphate + Thymidine  (periplasm)
   Genes: AAL19448_1 or AAL23073_1

98. 5'-nucleotidase (dAMP) (NTD6pp), EC 3.1.3.89
   DAMP + H2O => Deoxyadenosine + Phosphate  (periplasm)
   Genes: AAL19448_1 or AAL23073_1

99. 5'-nucleotidase (AMP) (NTD7), EC 3.1.3.5
   AMP + H2O => Adenosine + Phosphate  (cytosol)
   Genes: AAL19448_1 or AAL21807_1

100. Adenosine deaminase (ADA), EC 3.5.4.4
   Adenosine + H+ + H2O => Inosine + Ammonium  (cytosol)
   Genes: AAL20385_1

101. Adenosine kinase (ADNK1), EC 2.7.1.74
   Adenosine + ATP => ADP + AMP + H+  (cytosol)
   Genes: AAL19442_1

102. 5'-nucleotidase (AMP) (NTD7pp), EC 3.1.3.5
   AMP + H2O => Adenosine + Phosphate  (periplasm)
   Genes: AAL19448_1 or AAL23073_1

103. 5'-nucleotidase (dGMP) (NTD8pp), EC 3.1.3.89
   DGMP + H2O => Deoxyguanosine + Phosphate  (periplasm)
   Genes: AAL19448_1 or AAL23073_1

104. 5'-nucleotidase (GMP) (NTD9pp), EC 3.1.3.5
   GMP + H2O => Guanosine + Phosphate  (periplasm)
   Genes: AAL19448_1 or AAL23073_1

105. Nucleoside-triphosphatase (GTP) (NTP3), EC 3.6.5.6
   GTP + H2O => GDP + H+ + Phosphate  (cytosol)
   Genes: AAL23172_1

106. Nucleoside-triphosphatase (GTP) (periplasm) (NTP3pp), EC 3.6.5.6
   GTP + H2O => GDP + H+ + Phosphate  (periplasm)

107. Nucleoside triphosphate pyrophosphorylase (gtp) (NTPP2), EC 3.6.1.8
   GTP + H2O => GMP + H+ + Diphosphate  (cytosol)
   Genes: AAL19101_1 or AAL21834_1

108. Nucleoside triphosphate pyrophosphorylase (atp) (NTPP6), EC 3.6.1.8
   ATP + H2O => AMP + H+ + Diphosphate  (cytosol)
   Genes: AAL21834_1

109. Nucleoside triphosphate tripolyhydrolase (NTPTP2)
   GTP + H2O => Guanosine + Inorganic triphosphate  (cytosol)
   Genes: AAL19172_1

110. Ribonucleoside-diphosphate reductase (ADP) (RNDR1), EC 1.17.4.1
   ADP + Reduced thioredoxin => DADP + H2O + Oxidized thioredoxin  (cytosol)
   Genes: AAL19458_1 or AAL20048_1 or (AAL21178_1 and AAL21179_1) or (AAL21178_1 and AAL21179_1 and AAL21543_1) or (AAL21178_1 and AAL21179_1 and AAL22765_1)

111. Deoxyadenylate kinase (DADK), EC 2.7.4.3
   ATP + DAMP <=> ADP + DADP  (cytosol)
   Genes: AAL19442_1 or AAL22078_1

112. Nucleoside-diphosphate kinase (ATP:dADP) (NDPK8), EC 2.7.4.6
   ATP + DADP <=> ADP + DATP  (cytosol)
   Genes: AAL19442_1 or AAL21420_1

113. DATP amine hydrolysis (spontaneous) (DATPHs)
   DATP + H+ + H2O => DITP + Ammonium  (cytosol)
   Genes: none (spontaneous)

114. Nucleoside triphosphate pyrophosphorylase (ditp) (NTPP10), EC 3.6.1.66
   DITP + H2O => DIMP + H+ + Diphosphate  (cytosol)
   Genes: AAL21978_1

115. 5'-nucleotidase (dIMP) (NTD12)
   DIMP + H2O => Deoxyinosine + Phosphate  (cytosol)
   Genes: AAL21233_1 or AAL21807_1

116. Nucleoside triphosphate pyrophosphorylase (datp) (NTPP5), EC 3.6.1.19
   DATP + H2O => DAMP + H+ + Diphosphate  (cytosol)
   Genes: AAL20816_1 or AAL21834_1

117. 5'-nucleotidase (dAMP) (NTD6), EC 3.1.3.89
   DAMP + H2O => Deoxyadenosine + Phosphate  (cytosol)
   Genes: AAL19448_1 or AAL21233_1 or AAL21807_1

118. Deoxyadenosine deaminase (DADA), EC 3.5.4.4
   Deoxyadenosine + H+ + H2O => Deoxyinosine + Ammonium  (cytosol)
   Genes: AAL20385_1

119. Ribonucleoside-diphosphate reductase (ADP) (glutaredoxin) (RNDR1b)
   ADP + Glutaredoxin (reduced) => DADP + Glutaredoxin (oxidized) + H2O  (cytosol)
   Genes: (AAL20095_1 and AAL21692_1 and AAL21693_1) or (AAL20355_1 and AAL21692_1 and AAL21693_1) or (AAL21692_1 and AAL21693_1 and AAL22561_1)

120. Ribonucleoside-diphosphate reductase (GDP) (RNDR2), EC 1.17.4.1
   GDP + Reduced thioredoxin => DGDP + H2O + Oxidized thioredoxin  (cytosol)
   Genes: AAL19458_1 or AAL20048_1 or (AAL21178_1 and AAL21179_1) or (AAL21178_1 and AAL21179_1 and AAL21543_1) or (AAL21178_1 and AAL21179_1 and AAL22765_1)

121. Deoxyguanylate kinase (dGMP:ATP) (DGK1), EC 2.7.4.8
   ATP + DGMP <=> ADP + DGDP  (cytosol)
   Genes: AAL22599_1

122. Nucleoside-diphosphate kinase (ATP:dGDP) (NDPK5), EC 2.7.4.6
   ATP + DGDP <=> ADP + DGTP  (cytosol)
   Genes: AAL19442_1 or AAL21420_1

123. Nucleoside triphosphate pyrophosphorylase (dgtp) (NTPP1), EC 3.6.1.19
   DGTP + H2O => DGMP + H+ + Diphosphate  (cytosol)
   Genes: AAL19101_1 or AAL21834_1

124. 5'-nucleotidase (dGMP) (NTD8), EC 3.1.3.89
   DGMP + H2O => Deoxyguanosine + Phosphate  (cytosol)
   Genes: AAL19448_1 or AAL21233_1 or AAL21807_1

125. Nucleoside triphosphate tripolyhydrolase (NTPTP1), EC 3.1.5.1
   DGTP + H2O => Deoxyguanosine + Inorganic triphosphate  (cytosol)
   Genes: AAL19172_1

126. Ribonucleoside-diphosphate reductase (GDP) (glutaredoxin) (RNDR2b)
   GDP + Glutaredoxin (reduced) => DGDP + Glutaredoxin (oxidized) + H2O  (cytosol)
   Genes: (AAL20095_1 and AAL21692_1 and AAL21693_1) or (AAL20355_1 and AAL21692_1 and AAL21693_1) or (AAL21692_1 and AAL21693_1 and AAL22561_1)

127. Ribonucleoside-diphosphate reductase (UDP) (RNDR4), EC 1.17.4.1
   Reduced thioredoxin + UDP => DUDP + H2O + Oxidized thioredoxin  (cytosol)
   Genes: AAL19458_1 or AAL20048_1 or (AAL21178_1 and AAL21179_1) or (AAL21178_1 and AAL21179_1 and AAL21543_1) or (AAL21178_1 and AAL21179_1 and AAL22765_1)

128. Ribonucleoside-diphosphate reductase (UDP) (glutaredoxin) (RNDR4b)
   Glutaredoxin (reduced) + UDP => DUDP + Glutaredoxin (oxidized) + H2O  (cytosol)
   Genes: (AAL20095_1 and AAL21692_1 and AAL21693_1) or (AAL20355_1 and AAL21692_1 and AAL21693_1) or (AAL21692_1 and AAL21693_1 and AAL22561_1)

129. Ribonucleoside triphosphate reductase  ATP (RNTR1), EC 1.17.4.2
   ATP + Reduced thioredoxin => DATP + H2O + Oxidized thioredoxin  (cytosol)
   Genes: AAL23272_1

130. Ribonucleoside-triphosphate reductase (ATP) (flavodoxin) (RNTR1c)
   ATP + Flavodoxin (reduced) - obsolete => DATP + H2O + Flavodoxin (oxidized) - obsolete  (cytosol)
   Genes: (AAL19638_1 and AAL23272_1) or (AAL21920_1 and AAL23272_1) or (AAL19638_1 and AAL22924_1 and AAL23271_1 and AAL23272_1) or (AAL21920_1 and AAL22924_1 and AAL23271_1 and AAL23272_1)

131. Ribonucleoside-triphosphate reductase (ATP) (flavodoxin) (RNTR1c2)
   ATP + 2 Flavodoxin reduced + 2 H+ => DATP + 2 Flavodoxin semi oxidized + H2O  (cytosol)
   Genes: (AAL19638_1 and AAL23272_1) or (AAL21920_1 and AAL23272_1) or (AAL19638_1 and AAL22924_1 and AAL23271_1 and AAL23272_1) or (AAL21920_1 and AAL22924_1 and AAL23271_1 and AAL23272_1)

132. Ribonucleoside triphosphate reductase  GTP (RNTR2), EC 1.17.4.2
   GTP + Reduced thioredoxin => DGTP + H2O + Oxidized thioredoxin  (cytosol)
   Genes: AAL23272_1

133. Ribonucleoside-triphosphate reductase (GTP) (flavodoxin) (RNTR2c)
   GTP + Flavodoxin (reduced) - obsolete => DGTP + H2O + Flavodoxin (oxidized) - obsolete  (cytosol)
   Genes: (AAL19638_1 and AAL23272_1) or (AAL21920_1 and AAL23272_1) or (AAL19638_1 and AAL22924_1 and AAL23271_1 and AAL23272_1) or (AAL21920_1 and AAL22924_1 and AAL23271_1 and AAL23272_1)

134. Ribonucleoside-triphosphate reductase (GTP) (flavodoxin) (RNTR2c2)
   2 Flavodoxin reduced + GTP + 2 H+ => DGTP + 2 Flavodoxin semi oxidized + H2O  (cytosol)
   Genes: (AAL19638_1 and AAL23272_1) or (AAL21920_1 and AAL23272_1) or (AAL19638_1 and AAL22924_1 and AAL23271_1 and AAL23272_1) or (AAL21920_1 and AAL22924_1 and AAL23271_1 and AAL23272_1)